One subsystem of AGORA2 Acinetobacter baumannii Ab44444, a genome-scale metabolic model of Acinetobacter baumannii Ab44444, version 2.01: 153 reactions and 104 genes.

1. Demand for ATP, Cytosolic
   ATP + H2O => ADP + H+ + phosphate  (cytosol)
   MetaNetX MNXR892

2. DNA replication
   => DNA replication  (cytosol)
   Genes: W9M_RS16025 and W9M_RS10305 and W9M_RS10240 and W9M_RS19545 and W9M_RS20695 and W9M_RS16550 and W9M_RS21000 and W9M_RS10250 and W9M_RS04635 and unknown genes and W9M_RS20985 and W9M_RS04290 and W9M_RS05010 and W9M_RS10310 and unknown gene and W9M_RS10435 and W9M_RS19055 and unknown gene and W9M_RS19905 and W9M_RS08075 and W9M_RS20990 and unknown gene

3. Protein biosynthesis
   => Protein biosynthesis  (cytosol)
   Genes: W9M_RS05415 and W9M_RS06080 and W9M_RS07480 and W9M_RS19500 and W9M_RS18765 and W9M_RS20315 and W9M_RS19945 and W9M_RS06035 and W9M_RS07285 and W9M_RS06090 and W9M_RS05845 and W9M_RS18730 and W9M_RS11980 and W9M_RS06130 and W9M_RS07275 and W9M_RS06045 and W9M_RS21665 and W9M_RS05640 and W9M_RS07560 and W9M_RS06055 and W9M_RS07280 and W9M_RS12735 and unknown gene and W9M_RS06135 and W9M_RS11280 and W9M_RS21050 and W9M_RS19495 and W9M_RS06730 and W9M_RS12745 and W9M_RS06440 and W9M_RS18770 and W9M_RS07545 and W9M_RS06125 and W9M_RS06115 and W9M_RS06150 and W9M_RS06050 and W9M_RS06060 and W9M_RS06075 and W9M_RS19045 and W9M_RS06120 and unknown gene and W9M_RS07690 and W9M_RS18795 and W9M_RS10565 and W9M_RS18790 and W9M_RS06040 and W9M_RS15600 and W9M_RS06155 and W9M_RS06065 and W9M_RS06105 and W9M_RS06095 and W9M_RS04140 and W9M_RS06070 and W9M_RS06170 and W9M_RS19225 and W9M_RS18255 and W9M_RS10145 and W9M_RS20980 and W9M_RS10560 and W9M_RS06145 and W9M_RS05840 and W9M_RS06110 and W9M_RS05625 and W9M_RS12740 and W9M_RS18815 and W9M_RS06435 and W9M_RS21085 and W9M_RS06160 and W9M_RS17905 and W9M_RS20320 and W9M_RS20325 and W9M_RS06085 and W9M_RS07540 and W9M_RS12375 and W9M_RS06100 and W9M_RS10330 and (W9M_RS19800 or W9M_RS08900)

4. RNA transcription
   => RNA transcription  (cytosol)
   Genes: W9M_RS08430 and unknown gene and W9M_RS20975 and W9M_RS11900 and W9M_RS05635 and unknown gene and W9M_RS20305 and W9M_RS20060 and unknown gene and W9M_RS06585 and W9M_RS06165 and W9M_RS07610 and W9M_RS20310

Boundary reactions, cytosol, leaves the system: 4-Hydroxy-benzyl alcohol; 5-deoxyribose; 5-Methylthio-D-ribose; S-Adenosyl-4-methylthio-2-oxobutanoate; Sodium; Biotin; 5-Deoxyadenosine; [ThiS protein].

Boundary reactions, extracellular space, both ways: 2-Hydroxyphenylacetate; 4-Aminobutanoate; 4-hydroxyphenylacetate; 7-Aminoclonazepam; Malonate; L-cysteate(1-); Acetate; Acetoacetate; Acetaldehyde; N-acetyl-D-glucosamine; Adenine; 2-Oxoglutarate; D-alanine; L-alanine; L-alanyl-L-aspartate; L-alanyl-L-glutamine; L-alanyl-L-glutamate; L-alanylglycine; L-alanyl-L-histidine; L-alanyl-L-leucine; L-alanyl-L-threonine; Allantoin; 7-Amino Nitrozepam; Arbutin; L-arginine; L-aspartate; (R)-3-hydroxybutyrate; Butyrate; butanesulfonate; calcium(2+); Cob(I)alamin; Cadmium; L-cysteinylglycine; Chloramphenicol; Choline; Chloride; Carbon dioxide; Co2+; cytosine; Cu2+; Cyanate; Clonazepam; ethanesulfonate; Ethanol; Fe2+; Fe3+; Ferrichrome; D-Fructose; Fumarate; D-Galactonate; galactitol; D-Glucosamine; glycolaldehyde; D-glucose; L-glutamate; Glycine; Glycyl-L-asparagine; Glycyl-L-aspartate; glycine betaine; Gly-Cys; Glycyl-L-glutamine; Glycyl-L-glutamate; Glycylleucine; Glycyl-L-methionine; Glycylphenylalanine; Glycylproline; Glycyl-L-tyrosine; proton; Water; Hexadecanoate (n-C16:0); hexanesulfonate; Hg2+; L-histidine; Hypoxanthine; L-isoleucine; Isethionic acid; potassium; D-lactate; L-lactate; L-leucine; L-lysine; L-malate; Maltose; D-Mannose; methanol; D-Methionine; L-methionine; L-methionyl-L-alanine; L-methionine-R-sulfoxide; L-Methionine Sulfoxide; magnesium; Mn2+; D-Mannitol; 3-(n-Morpholino)Propanesulfonic Acid; Menaquinone 8; methanesulfonate; Sodium; Nicotinate; Nitrosochloramphenicol; Ammonium; Nitrite; Nitrate; Nitrazepam, Benzalin, Neozepam; O2; octadecanoate (n-C18:0); Ornithine; oxalate(2-); phenylacetate; Lead; L-phenylalanine; Protoheme; keto-phenylpyruvate; hydrogenphosphate; Pimelate; (R)-Pantothenate; Diphosphate; L-proline; Riboflavin; Salicin; D-glucitol; D-serine; L-serine; sulfate; Spermidine; Succinate; Sucrose; sulfoacetate; Taurine; Thiamin; Trehalose; L-tryptophan; thiosulfate(2-); tetradecanoate (n-C14:0); L-tyrosine; uracil; L-valine; Xanthine; Zinc.

Boundary reactions, cytosol, both ways: Produced biomass; Sulfur; Thiocarboxy-[ThiS protein].

Genes: W9M_RS16025, W9M_RS10305, W9M_RS10240, W9M_RS19545, W9M_RS20695, W9M_RS16550, W9M_RS21000, W9M_RS10250, W9M_RS04635, W9M_RS20985, W9M_RS04290, W9M_RS05010, W9M_RS10310, W9M_RS10435, W9M_RS19055, W9M_RS19905, W9M_RS08075, W9M_RS20990, W9M_RS05415, W9M_RS06080, W9M_RS07480, W9M_RS19500, W9M_RS18765, W9M_RS20315, W9M_RS19945, W9M_RS06035, W9M_RS07285, W9M_RS06090, W9M_RS05845, W9M_RS18730, W9M_RS11980, W9M_RS06130, W9M_RS07275, W9M_RS06045, W9M_RS21665, W9M_RS05640, W9M_RS07560, W9M_RS06055, W9M_RS07280, W9M_RS12735, W9M_RS06135, W9M_RS11280, W9M_RS21050, W9M_RS19495, W9M_RS06730, W9M_RS12745, W9M_RS06440, W9M_RS18770, W9M_RS07545, W9M_RS06125, W9M_RS06115, W9M_RS06150, W9M_RS06050, W9M_RS06060, W9M_RS06075, W9M_RS19045, W9M_RS06120, W9M_RS07690, W9M_RS18795, W9M_RS10565, W9M_RS18790, W9M_RS06040, W9M_RS15600, W9M_RS06155, W9M_RS06065, W9M_RS06105, W9M_RS06095, W9M_RS04140, W9M_RS06070, W9M_RS06170, W9M_RS19225, W9M_RS18255, W9M_RS10145, W9M_RS20980, W9M_RS10560, W9M_RS06145, W9M_RS05840, W9M_RS06110, W9M_RS05625, W9M_RS12740, W9M_RS18815, W9M_RS06435, W9M_RS21085, W9M_RS06160, W9M_RS17905, W9M_RS20320, W9M_RS20325, W9M_RS06085, W9M_RS07540, W9M_RS12375, W9M_RS06100, W9M_RS10330, W9M_RS19800, W9M_RS08900, W9M_RS08430, W9M_RS20975, W9M_RS11900, W9M_RS05635, W9M_RS20305, W9M_RS20060, W9M_RS06585, W9M_RS06165, W9M_RS07610, W9M_RS20310

Subsystem: Exchange/demand reaction